1307427.5 (emmamglass/PATHGENN): Phenylalanine, tyrosine and tryptophan biosynthesis
Organism: Fusobacterium vincentii ChDC F8
14 reactions and 15 genes.
The model file names no subsystems; reactions are grouped by the subsystem or pathway that their identifiers have in BiGG, VMH, KEGG or MetaCyc, so a group may be only a fragment of its pathway.
The model names genes by KEGG entries, such as fnc:HMPREF0946_01724. These are probably homologs, not this organism's own genes.

1. Dahpsyn-Rxn.N, EC 2.5.1.54, 4.1.2.15
   D-Erythrose4-phosphate + H2O + Phosphoenolpyruvate → DAHP + Phosphate  (cytosol)
   Genes: fnc:HMPREF0946_01724

2. 2-Dehydro-3-Deoxy-D-Arabino-Heptonate 7-Phosphate Phosphate-Lyase (Cyclyzing), EC 4.2.3.4
   DAHP → Phosphate + 5-Dehydroquinate  (cytosol)

3. 3-DEHYDROQUINATE-DEHYDRATASE-RXN, EC 4.2.1.10
   5-Dehydroquinate ⇌ 3-Dehydroshikimate + H2O  (cytosol)
   Genes: fnc:HMPREF0946_01903

4. Shikimate 5-Dehydrogenase, EC 1.1.1.25, 1.1.1.282
   NADP + Shikimate ⇌ NADPH + H+ + 3-Dehydroshikimate  (cytosol)
   Genes: fnt:HMPREF0405_02107

5. L-Arogenate hydro-lyase (decarboxylating), EC 4.2.1.51, 4.2.1.91
   Pretyrosine + H+ → H2O + CO2 + L-Phenylalanine  (cytosol)
   Genes: bagr:BA6348_04230 or ipo:Ilyop_1568 or ful:C4N20_13790

6. L-arogenate:2-oxoglutarate aminotransferase, EC 2.6.1.57, 2.6.1.78
   Oxaloacetate + Pretyrosine ⇌ L-Aspartate + Prephenate  (cytosol)
   Genes: fnc:HMPREF0946_00904

7. Prephenate Dehydratase, EC 4.2.1.51, 4.2.1.91
   H+ + Prephenate → H2O + CO2 + Phenylpyruvate  (cytosol)
   Genes: bagr:BA6348_04230 or ipo:Ilyop_1568 or ful:C4N20_13790

8. ATP:shikimate 3-phosphotransferase, EC 2.7.1.71
   Shikimate + ATP ⇌ ADP + H+ + 3-phosphoshikimate  (cytosol)
   Genes: fnc:HMPREF0946_00301

9. 3-Phosphoshikimate 1-Carboxyvinyltransferase, EC 2.5.1.19
   3-phosphoshikimate + Phosphoenolpyruvate → 5-O--1-Carboxyvinyl-3-phosphoshikimate + Phosphate  (cytosol)
   Genes: fnc:HMPREF0946_00404

10. Chorismate Synthase, EC 4.2.3.5
   5-O--1-Carboxyvinyl-3-phosphoshikimate → Phosphate + Chorismate  (cytosol)
   Genes: fnc:HMPREF0946_00405

11. ANS, EC 4.1.3.27
   L-Glutamine + Chorismate → Anthranilate + Pyruvate + L-Glutamate + H+  (cytosol)
   Genes: bba:Bd0234 or sen:SACE_5354

12. ANPRT, EC 2.4.2.18
   Anthranilate + PRPP → N-5-phosphoribosyl-anthranilate + PPi + H+  (cytosol)
   Genes: daa:AKL17_1428

13. Chorismate Pyruvate-Lyase (Amino-Accepting; Anthranilate-Forming), EC 4.1.3.27
   NH3 + Chorismate → H2O + Pyruvate + H+ + Anthranilate  (cytosol)
   Genes: bba:Bd0234 or sen:SACE_5354

14. Chorismate Mutase, EC 5.4.99.5
   Chorismate → Prephenate  (cytosol)
   Genes: fnt:HMPREF0405_02106 or fnc:HMPREF0946_01177

Genes: fnc:HMPREF0946_01724, bba:Bd0234, sen:SACE_5354, fnc:HMPREF0946_00404, fnt:HMPREF0405_02106, fnc:HMPREF0946_01177, bagr:BA6348_04230, ipo:Ilyop_1568, ful:C4N20_13790, fnc:HMPREF0946_00405, fnc:HMPREF0946_00904, fnc:HMPREF0946_00301, fnc:HMPREF0946_01903, daa:AKL17_1428, fnt:HMPREF0405_02107